KBase model GCF_000014825.1: Lipopolysaccharide biosynthesis
Organism: Rhodopseudomonas palustris BisA53
18 reactions and 13 genes.
The model file names no subsystems; reactions are grouped by the subsystem or pathway that their identifiers have in BiGG, VMH, KEGG or MetaCyc, so a group may be only a fragment of its pathway.

1. phosphoenolpyruvate:D-arabinose-5-phosphate C-(1-carboxyvinyl)transferase (phosphate-hydrolysing, 2-carboxy-2-oxoethyl-forming) (rxn02331_c0), EC 2.5.1.55, 4.1.2.16
   H2O + Phosphoenolpyruvate + D-Arabinose5-phosphate => Phosphate + 3-Deoxy-D-manno-octulosonate8-phosphate  (cytosol)
   Genes: RPE_RS13045

2. 3-Deoxy-D-manno-octulosonate-8-phosphate 8-phosphohydrolase (rxn02404_c0), EC 3.1.3.45
   H2O + 3-Deoxy-D-manno-octulosonate8-phosphate => Phosphate + KDO  (cytosol)
   Genes: RPE_RS21185

3. CTP:3-deoxy-D-manno-octulosonate cytidylyltransferase (rxn02405_c0), EC 2.7.7.38
   CTP + KDO => PPi + H+ + CMP-KDO  (cytosol)
   Genes: RPE_RS18850

4. CMP-3-deoxy-D-manno-oct-2-ulosonate:lipid IVA 3-deoxy-D-manno-oct-2-ulosonate transferase (rxn03182_c0), EC 2.4.99.12
   CMP-KDO + Lipid IV(A) => CMP + H+ + KDO-lipid IV(A)  (cytosol)

5. CMP-3-deoxy-D-manno-oct-2-ulosonate:(KDO)-lipid IVA 3-deoxy-D-manno-oct-2-ulosonate transferase (rxn03439_c0), EC 2.4.99.13
   CMP-KDO + KDO-lipid IV(A) => CMP + H+ + kdo2-lipid iva  (cytosol)

6. Endotoxin Synthesis (lauroyl transferase) (rxn06865_c0), EC 2.3.1.-, 2.3.1.241
   kdo2-lipid iva + Dodecanoyl-ACP => Lauroyl-KDO2-lipid IV(A) + ACP  (cytosol)
   Genes: RPE_RS10120

7. Endotoxin Synthesis (myristoyl transferase) (rxn06848_c0), EC 2.3.1.-
   Lauroyl-KDO2-lipid IV(A) + Myristoyl-ACP => kdo2-lipid a + ACP  (cytosol)

8. (R)-3-Hydroxytetradecanoly-[acyl-carrier-protein]:UDP-N-acetyl-glucosamine 3-O-(3-hydroxytetradecanoyl)transferase (rxn06729_c0), EC 2.3.1.129
   UDP-N-acetylglucosamine + H+ + HMA => UDP-3-O-(beta-hydroxymyristoyl)-N-acetylglucosamine + ACP  (cytosol)
   Genes: RPE_RS12860

9. UDP-3-O-[(3R)-3-hydroxymyristoyl]-N-acetylglucosamine amidohydrolase (rxn03146_c0), EC 3.5.1.108
   H2O + UDP-3-O-(beta-hydroxymyristoyl)-N-acetylglucosamine <=> Acetate + UDP-3-O-(beta-hydroxymyristoyl)-D-glucosamine  (cytosol)
   Genes: RPE_RS10625

10. (3R)-3-hydroxymyristoyl-[acyl-carrier protein]:UDP-3-O-[(3R)-3-hydroxymyristoyl]-alpha-D-glucosamine N-acetyltransferase (rxn06723_c0), EC 2.3.1.191
   UDP-3-O-(beta-hydroxymyristoyl)-D-glucosamine + HMA => UDP-2,3-bis(3-hydroxytetradecanoyl)glucosamine + ACP  (cytosol)
   Genes: RPE_RS12850 and RPE_RS12980

11. UDP-2,3-bis(3-hydroxytetradecanoyl)glucosamine:2,3-bis-(3-hydroxytetradecanoyl)-alpha-D-glucosaminyl-1-phosphate 2,3-bis(3-hydroxytetradecanoyl)-glucosaminyltransferase (rxn03159_c0), EC 2.4.1.182
   UDP-2,3-bis(3-hydroxytetradecanoyl)glucosamine + Lipid X <=> UDP + Lipid A disaccharide  (cytosol)
   Genes: RPE_RS12870

12. ATP:2,3,2',3'-tetrakis(3-hydroxytetradecanoyl)-D-glucosaminyl-beta-D-1,6-glucosaminyl-alpha-phosphate 4-O'-phosphotransferase (rxn03181_c0), EC 2.7.1.130
   ATP + Lipid A disaccharide <=> ADP + H+ + Lipid IV(A)  (cytosol)
   Genes: RPE_RS04440

13. UDP-2,3-bis[(3R)-3-hydroxymyristoyl]-alpha-D-glucosamine 2,3-bis[(3R)-3-hydroxymyristoyl]-beta-D-glucosaminyl 1-phosphate phosphohydrolase (rxn03130_c0), EC 3.6.1.54
   H2O + UDP-2,3-bis(3-hydroxytetradecanoyl)glucosamine => 2 H+ + UMP + Lipid X  (cytosol)

14. D-glycero-beta-D-manno-heptose-7-phosphate aldose-ketose-isomerase (rxn03917_c0), EC 5.3.1.28
   Sedoheptulose7-phosphate => D-Glycero-D-manno-heptose7-phosphate  (cytosol)

15. ATP:D-glycero-beta-D-manno-heptose 7-phosphate 1-phosphotransferase (rxn03918_c0), EC 2.7.1.167
   ATP + D-Glycero-D-manno-heptose7-phosphate => ADP + H+ + D-Glycero-D-manno-heptose1-7-bisphosphate  (cytosol)

16. D-glycero-beta-D-manno-heptose 1,7-bisphosphate 7-phosphohydrolase (rxn03919_c0), EC 3.1.3.82
   H2O + D-Glycero-D-manno-heptose1-7-bisphosphate => Phosphate + D-Glycero-D-manno-heptose1-phosphate  (cytosol)
   Genes: RPE_RS07295 and RPE_RS07575

17. ATP:D-glycero-beta-D-manno-heptose 1-phosphate adenylyltransferase (rxn03916_c0), EC 2.7.7.70
   ATP + D-Glycero-D-manno-heptose1-phosphate => PPi + ADP-D-glycero-D-manno-heptose  (cytosol)

18. ADP-D-glycero-D-manno-heptose 6-epimerase (rxn03511_c0), EC 5.1.3.20
   ADP-D-glycero-D-manno-heptose <=> ADP-L-glycero-D-manno-heptose  (cytosol)
   Genes: RPE_RS07305